One subsystem of GCA_003315195.1 (dienerlab/2026_strain_course), a genome-scale metabolic model of an organism or community that the file does not name: 24 reactions and 9 genes.

1. 2-phospho-D-glycerate hydro-lyase (phosphoenolpyruvate-forming), EC 4.2.1.11
   2-Phospho-D-glycerate ⇌ H2O + Phosphoenolpyruvate  (cytosol)
   Genes: QNRV01000014_1_2

2. (S)-Lactate:NAD+ oxidoreductase, EC 1.1.1.27
   NAD + L-Lactate ⇌ H+ + NADH + Pyruvate  (cytosol)
   Genes: QNRV01000035_1_2

3. D-glucose-6-phosphate aldose-ketose-isomerase, EC 5.3.1.9
   D-glucose-6-phosphate ⇌ D-fructose-6-phosphate  (cytosol)
   Genes: QNRV01000005_1_26

4. D-Fructose 6-phosphate:D-glyceraldehyde-3-phosphate glycolaldehyde transferase, EC 2.2.1.1
   D-fructose-6-phosphate + Glyceraldehyde3-phosphate ⇌ D-Xylulose5-phosphate + D-Erythrose4-phosphate  (cytosol)
   Genes: QNRV01000003_1_35

5. D-Ribulose-5-phosphate 3-epimerase, EC 5.1.3.1
   D-Ribulose5-phosphate ⇌ D-Xylulose5-phosphate  (cytosol)
   Genes: QNRV01000056_1_4

6. Sedoheptulose-7-phosphate:D-glyceraldehyde-3-phosphate glycolaldehyde transferase, EC 2.2.1.1
   Glyceraldehyde3-phosphate + Sedoheptulose7-phosphate ⇌ ribose-5-phosphate + D-Xylulose5-phosphate  (cytosol)
   Genes: QNRV01000003_1_35

7. D-ribose-5-phosphate aldose-ketose-isomerase, EC 5.3.1.6
   ribose-5-phosphate ⇌ D-Ribulose5-phosphate  (cytosol)
   Genes: QNRV01000040_1_5

8. D-ribose-5-phosphate aldose-ketose-isomerase, EC 5.3.1.6
   alpha-D-Ribose 5-phosphate ⇌ D-Ribulose5-phosphate  (cytosol)
   Genes: QNRV01000040_1_5

9. sedoheptulose-7-phosphate:D-glyceraldehyde-3-phosphate glycolaldehydetransferase, EC 2.2.1.1
   ribose-5-phosphate + Aminofructose 6-phosphate ⇌ Sedoheptulose7-phosphate + Iminoerythrose 4-phosphate  (cytosol)
   Genes: QNRV01000003_1_35

10. D-Sedoheptulose-7-phosphate:thiamin diphosphate glycolaldehydetransferase, EC 2.2.1.1
   TPP + Sedoheptulose7-phosphate ⇌ ribose-5-phosphate + 2-(1,2-Dihydroxyethyl)-TPP  (cytosol)
   Genes: QNRV01000003_1_35

11. D-xylulose-5-phosphate:thiamin diphosphate glycolaldehydetransferase, EC 2.2.1.1
   TPP + D-Xylulose5-phosphate ⇌ Glyceraldehyde3-phosphate + 2-(1,2-Dihydroxyethyl)-TPP  (cytosol)
   Genes: QNRV01000003_1_35

12. D-Glyceraldehyde-3-phosphate:NAD+ oxidoreductase(phosphorylating), EC 1.2.1.12
   Phosphate + NAD + Glyceraldehyde3-phosphate ⇌ H+ + NADH + 1,3-Bisphospho-D-glycerate  (cytosol)
   Genes: QNRV01000003_1_34

13. ATP:3-phospho-D-glycerate 1-phosphotransferase, EC 2.7.2.3
   ATP + 3-Phosphoglycerate ⇌ ADP + 1,3-Bisphospho-D-glycerate  (cytosol)
   Genes: QNRV01000003_1_33

14. Sedoheptulose-7-phosphate:D-glyceraldehyde-3-phosphate glycolaldehyde transferase, EC 2.2.1.1
   Glyceraldehyde3-phosphate + Sedoheptulose7-phosphate ⇌ D-Xylulose5-phosphate + alpha-D-Ribose 5-phosphate  (cytosol)
   Genes: QNRV01000003_1_35

15. beta-D-Fructose 6-phosphate:D-glyceraldehyde-3-phosphate glycolaldehyde transferase, EC 2.2.1.1
   Glyceraldehyde3-phosphate + 6-O-phosphonato-beta-D-fructofuranose ⇌ D-Xylulose5-phosphate + D-Erythrose4-phosphate  (cytosol)
   Genes: QNRV01000003_1_35

16. sedoheptulose-7-phosphate:D-glyceraldehyde-3-phosphate glycolaldehydetransferase, EC 2.2.1.1
   Aminofructose 6-phosphate + alpha-D-Ribose 5-phosphate ⇌ Sedoheptulose7-phosphate + Iminoerythrose 4-phosphate  (cytosol)
   Genes: QNRV01000003_1_35

17. D-Sedoheptulose-7-phosphate:thiamin diphosphate glycolaldehydetransferase, EC 2.2.1.1
   TPP + Sedoheptulose7-phosphate ⇌ 2-(1,2-Dihydroxyethyl)-TPP + alpha-D-Ribose 5-phosphate  (cytosol)
   Genes: QNRV01000003_1_35

18. beta-D-Glucose 6-phosphate ketol-isomerase, EC 5.3.1.9
   beta-D-Glucose 6-phosphate ⇌ D-fructose-6-phosphate  (cytosol)
   Genes: QNRV01000005_1_26

19. 2-Phospho-D-glycerate 2,3-phosphomutase, EC 5.4.2.12
   2-Phospho-D-glycerate ⇌ 3-Phosphoglycerate  (cytosol)
   Genes: QNRV01000015_1_33

20. alpha-D-Glucose 6-phosphate ketol-isomerase, EC 5.3.1.9
   D-glucose-6-phosphate ⇌ beta-D-Glucose 6-phosphate  (cytosol)
   Genes: QNRV01000005_1_26

21. 3-Mercaptolactate:NAD+ oxidoreductase, EC 1.1.1.27
   NAD + 3-Mercaptolactate ⇌ H+ + NADH + Mercaptopyruvate  (cytosol)
   Genes: QNRV01000035_1_2

22. 3-Phospho-D-erythronate hydro-lyase, EC 4.2.1.11
   3-Phospho-D-erythronate ⇌ H2O + Phosphoenol-4-deoxy-3-tetrulosonate  (cytosol)
   Genes: QNRV01000014_1_2

23. alpha-D-Glucose 6-phosphate ketol-isomerase, EC 5.3.1.9
   6-O-phosphonato-alpha-D-glucopyranose ⇌ 6-O-phosphonato-beta-D-fructofuranose  (cytosol)
   Genes: QNRV01000005_1_26

24. Ribulose Phosphate 3 Epimerase, EC 5.1.3.1
   L-ribulose-5-phosphate ⇌ L-Xylulose 5-phosphate  (cytosol)
   Genes: QNRV01000056_1_4

Subsystem: BIFIDOSHUNT2